Lactobacillus plantarum strain Nizo2263 (Tjmoutinho/Lactobacillus): Porphyrin and chlorophyll metabolism
Organism: Lactiplantibacillus plantarum
17 reactions and 4 genes.
The model file names no subsystems; reactions are grouped by the subsystem or pathway that their identifiers have in BiGG, VMH, KEGG or MetaCyc, so a group may be only a fragment of its pathway.

1. L-Glutamate:tRNA(Glu) ligase (AMP-forming) (rxn06937_c), EC 6.1.1.17, 6.1.1.24
   ATP + L-Glutamate + tRNA-Glu => PPi + AMP + H+ + L-Glutamyl-tRNA-Glu  (cytosol)
   Genes: 1590_._237_._peg_._394

2. precorrin-8X methylmutase (rxn04052_c), EC 5.4.1.2, 5.4.99.60
   2 H+ + Cobalt-precorrin 8 <=> Cobyrinate  (cytosol)
   Genes: 1590_._237_._peg_._2089

3. Precorrin 8X 11,12-methylmutase (rxn03512_c), EC 5.4.1.2, 5.4.99.61
   3 H+ + Precorrin 8 <=> Hydrogenobyrinate  (cytosol)
   Genes: 1590_._237_._peg_._2089

4. protoheme ferro-lyase (protoporphyrin-forming) (rxn00224_c), EC 4.99.1.1
   Protoporphyrin + Fe2+ <=> Heme + 2 H+  (cytosol)
   Genes: 1590_._237_._peg_._1493

5. Nicotinate-nucleotide:dimethylbenzimidazole phospho-D-ribosyltransferase (rxn02897_c), EC 2.4.2.21
   Nicotinate ribonucleotide + Dimethylbenzimidazole => H+ + Niacin + alpha-Ribazole 5'-phosphate  (cytosol)

6. alpha-ribazole 5-phosphate phosphatase (rxn03150_c), EC 3.1.3.73
   H2O + alpha-Ribazole 5'-phosphate => Phosphate + alpha-Ribazole  (cytosol)

7. Adenosylcobalamin 5'-phosphate synthase (rxn03538_c), EC 2.7.8.26
   alpha-Ribazole + Adenosylcobinamide-GDP => H+ + GMP + Calomide  (cytosol)

8. ATP:cobinamide Cobeta-adenosyltransferase (rxn05029_c), EC 2.5.1.17
   ATP + H+ + Cobinamide => Triphosphate + Adenosyl cobinamide  (cytosol)

9. Adenosyl cobinamide kinase (rxn03536_c), EC 2.7.1.156
   ATP + Adenosyl cobinamide <=> ADP + H+ + Adenosyl cobinamide phosphate  (cytosol)
   Genes: 1590_._237_._peg_._1338

10. rxn04413 (rxn04413_c), EC 2.7.1.156
   GTP + Adenosyl cobinamide <=> GDP + H+ + Adenosyl cobinamide phosphate  (cytosol)
   Genes: 1590_._237_._peg_._1338

11. Adenosyl cobinamide phosphate guanyltransferase (rxn03537_c), EC 2.7.7.62
   GTP + Adenosyl cobinamide phosphate => PPi + H+ + Adenosylcobinamide-GDP  (cytosol)

12. Protoporphyrinogen-IX:oxygen oxidoreductase (rxn02304_c), EC 1.3.3.4
   6 H2O + 2 Protoporphyrin => 3 O2 + 2 ProtoporphyrinogenIX  (cytosol)

13. Coproporphyrinogen:oxygen oxidoreductase(decarboxylating) (rxn02303_c), EC 1.3.3.3
   2 H2O + 2 CO2 + ProtoporphyrinogenIX => O2 + 2 H+ + CoproporphyrinogenIII  (cytosol)

14. Uroporphyrinogen-III carboxy-lyase (rxn02288_c), EC 4.1.1.37
   4 CO2 + CoproporphyrinogenIII => 4 H+ + UroporphyrinogenIII  (cytosol)

15. S-Adenosyl-L-methionine:uroporphyrin-III C-methyltransferase (rxn02287_c), EC 2.1.1.107
   2 S-Adenosyl-L-methionine + UroporphyrinogenIII => 2 S-Adenosyl-homocysteine + H+ + Precorrin 2  (cytosol)

16. S-Adenosyl-L-methionine:uroporphyrin-III C-methyltransferase (rxn02774_c), EC 1.3.1.76
   NAD + Precorrin 2 => NADH + 2 H+ + Sirohydrochlorin  (cytosol)

17. S-Adenosyl-L-methionine:uroporphyrin-III C-methyltransferase (rxn02056_c), EC 4.99.1.4
   Sirohydrochlorin + Fe2+ => 2 H+ + Siroheme  (cytosol)